Bile acid synthesis in an organism or community that the file does not name
Subsystem of Skeletal Muscle ['T3(81459)'] (ACabbia/tissueModels-distance), a genome-scale metabolic model of an organism or community that the file does not name. It holds 29 reactions and 25 genes.
The model file names no subsystems; reactions are grouped by the subsystem or pathway that their identifiers have in BiGG, VMH, KEGG or MetaCyc, so a group may be only a fragment of its pathway.

- ATP(4-) + ammonium + 5'-xanthylate(2-) → AMP(2-) + GMP(2-) + 2 H+ + diphosphate(3-) in the cytoplasm. Xanthosine-5-phosphate:ammonia ligase (AMP-forming) Purine metabolism EC:6.3.4.1, encoded by HGNC:4378.
- choloyl-CoA(4-) + glycine ⇌ coenzyme A(4-) + glycocholate in the cytoplasm. Choloyl-CoA:glycine N-choloyltransferase Bile acid biosynthesis / Taurine and hypotaurine metabolism EC:2.3.1.65, encoded by HGNC:932.
- chenodeoxycholoyl-CoA + glycine ⇌ coenzyme A(4-) + glycochenodeoxycholate in the cytoplasm. glycine N-choloyltransferase EC:2.3.1.65, encoded by HGNC:932.
- H2O + propionyl-CoA(4-) ⇌ coenzyme A(4-) + H+ + propionate in the cytoplasm. RE2649, encoded by HGNC:33128 or HGNC:33159 or HGNC:932.
- (25R)-3alpha,7alpha,12alpha-trihydroxy-5beta-cholestan-26-oyl-CoA(4-) + dioxygen → 3alpha,7alpha,12alpha-trihydroxy-5beta-cholest-24-en-26-oyl-CoA + hydrogen peroxide in the peroxisome. acyl-Coenzyme A dehydrogenase family, member 9  Bile acid biosynthesis EC:1.3.3.6, encoded by HGNC:121 or HGNC:119.
- 3alpha,7alpha,12alpha-trihydroxy-5beta-cholest-24-en-26-oyl-CoA + H2O → 3alpha,7alpha,12alpha,24-tetrahydroxy-5beta-cholestan-26-oyl-CoA in the peroxisome. (24R,25R)-3alpha,7alpha,12alpha,24-tetrahydroxy-5beta-cholestanoyl- CoA hydro-lyase Bile acid biosynthesis EC:4.2.1.107, encoded by HGNC:5213.
- 3alpha,7alpha,12alpha,24-tetrahydroxy-5beta-cholestan-26-oyl-CoA + NAD(1-) → 3alpha,7alpha,12alpha-trihydroxy-24-oxo-5beta-cholestan-26-oyl-CoA(4-) + H+ + NADH(2-) in the peroxisome. hydroxysteroid (17-beta) dehydrogenase 4  Bile acid biosynthesis EC:1.1.1.35, encoded by HGNC:5213.
- chenodeoxycholoyl-CoA + 2 H+ + 2 NADH(2-) + propionyl-CoA(4-) → coenzyme A(4-) + 3alpha,7alpha-dihydroxy-5beta-cholestan-26-oyl-CoA + H2O + 2 NAD(1-) in the peroxisome. Propanoyl-CoA:acetyl-CoA C-acyltransferase Bile acid biosynthesis EC:2.3.1.16, encoded by HGNC:82.
- choloyl-CoA(4-) + H2O ⇌ Cholate c + coenzyme A(4-) + H+ in the mitochondrion. RE1834, encoded by HGNC:18431 or HGNC:24157.
- chenodeoxycholoyl-CoA + H2O ⇌ chenodeoxycholate + coenzyme A(4-) + H+ in the mitochondrion. RE1835 (EC 3.1.2.27), encoded by HGNC:18431 or HGNC:24157.
- H2O + propionyl-CoA(4-) → coenzyme A(4-) + H+ + propionate in the mitochondrion. RE2649, encoded by HGNC:18431 or HGNC:24157.
- NAD(1-) + 26-hydroxycholesterol ⇌ H+ + NADH(2-) + 7alpha-hydroxycholest-4-en-3-one in the endoplasmic reticulum. RE2814, no gene assigned.
- H2O + NAD(1-) + 3alpha,7alpha-dihydroxy-5beta-cholestan-26-al ⇌ 3alpha,7alpha-dihydroxy-5beta-cholestan-26-oic acid + 2 H+ + NADH(2-) in the cytoplasm. 3alpha,7alpha-Dihydroxy-5beta-cholestan-26-al:NAD+ oxidoreductase Bile acid biosynthesis EC:1.2.1.3, encoded by HGNC:403 or HGNC:407 or HGNC:412 or HGNC:877.
- NAD(1-) + 5beta-cholestane-3alpha,7alpha,26-triol ⇌ H+ + NADH(2-) + 3alpha,7alpha-dihydroxy-5beta-cholestan-26-al in the cytoplasm. alcohol dehydrogenase Bile acid biosynthesis EC:1.1.1.1, encoded by (HGNC:249 and HGNC:250 and HGNC:251) or HGNC:252 or HGNC:253 or HGNC:255 or HGNC:256.
- NAD(1-) + 5beta-cholestane-3alpha,7alpha,12alpha,26-tetrol ⇌ H+ + NADH(2-) + 3alpha,7alpha,12alpha-trihydroxy-5beta-cholestan-26-al in the cytoplasm. RE2625, no gene assigned.
- 2 H+ + NADH(2-) + 3alpha,7alpha,12alpha-trihydroxy-5beta-cholestan-26-oic acid ⇌ H2O + NAD(1-) + 3alpha,7alpha,12alpha-trihydroxy-5beta-cholestan-26-al in the cytoplasm. RE3346, encoded by HGNC:405 or HGNC:412.
- H2O + NADP(3-) + 3alpha,7alpha,12alpha-trihydroxy-5beta-cholestan-26-al ⇌ 2 H+ + NADPH(4-) + 3alpha,7alpha,12alpha-trihydroxy-5beta-cholestan-26-oic acid in the cytoplasm. RE2626, no gene assigned.
- H+ + NADPH(4-) + dioxygen + 5beta-cholestane-3alpha,7alpha,12alpha-triol ⇌ H2O + NADP(3-) + 5beta-cholestane-3alpha,7alpha,12alpha,26-tetrol in the cytoplasm. 5beta-Cholestane-3alpha,7alpha,12alpha-triol,NADPH:oxygen oxidoreductase (26-hydroxylating) Bile acid biosynthesis EC:1.14.13.15, no gene assigned.
- NADP(3-) + 5beta-cholestane-3alpha,7alpha,12alpha-triol ⇌ H+ + NADPH(4-) + 7alpha,12alpha-dihydroxy-5beta-cholestan-3-one in the cytoplasm. 3alpha,7alpha,12alpha-Trihydroxy-5beta-cholestane:NADP+ oxidoreductase (B-specific); 3alpha,7alpha,12alpha-Trihydroxy-5beta-cholestane:NADP+ oxidoreductase Bile acid biosynthesis EC:1.1.1.50, encoded by HGNC:387.
- NAD(1-) + 5beta-cholestane-3alpha,7alpha,26-triol ⇌ H+ + NADH(2-) + 3alpha,7alpha-dihydroxy-5beta-cholestan-26-al in the mitochondrion. RE1804, encoded by HGNC:2605.
- NAD(1-) + 5beta-cholestane-3alpha,7alpha,12alpha,26-tetrol ⇌ H+ + NADH(2-) + 3alpha,7alpha,12alpha-trihydroxy-5beta-cholestan-26-al in the mitochondrion. RE2625, encoded by HGNC:2605.
- NAD(1-) + 26-hydroxycholesterol ⇌ H+ + NADH(2-) + 7alpha-hydroxycholest-4-en-3-one in the mitochondrion. RE2814, no gene assigned.
- 2 H+ + NADH(2-) + 3alpha,7alpha,12alpha-trihydroxy-5beta-cholestan-26-oic acid → H2O + NAD(1-) + 3alpha,7alpha,12alpha-trihydroxy-5beta-cholestan-26-al in the mitochondrion. RE3346, encoded by HGNC:404 or HGNC:407 or HGNC:877.
- H2O + NADP(3-) + 3alpha,7alpha,12alpha-trihydroxy-5beta-cholestan-26-al ⇌ 2 H+ + NADPH(4-) + 3alpha,7alpha,12alpha-trihydroxy-5beta-cholestan-26-oic acid in the mitochondrion. RE2626, encoded by HGNC:2605.
- H2O + NADP(3-) + 3alpha,7alpha-dihydroxy-5beta-cholestan-26-al ⇌ 3alpha,7alpha-dihydroxy-5beta-cholestan-26-oic acid + 2 H+ + NADPH(4-) in the mitochondrion. RE1807, encoded by HGNC:2605.
- 2 H+ + 2 NADPH(4-) + 7alpha-hydroxycholest-4-en-3-one → 2 NADP(3-) + 5beta-cholestane-3alpha,7alpha-diol in the mitochondrion. RE1810, no gene assigned.
- NADP(3-) + 26-hydroxycholesterol ⇌ 3beta-hydroxy-5-cholestenal + H+ + NADPH(4-) in the mitochondrion. RE1827, encoded by HGNC:2605.
- 3beta-hydroxy-5-cholestenal + H2O + NADP(3-) ⇌ 3beta-hydroxy-5-cholestene-27-oate + 2 H+ + NADPH(4-) in the mitochondrion. RE1830, encoded by HGNC:2605.
- 3beta,7alpha-dihydroxy-5-cholestenoate + NADP(3-) ⇌ 7alpha-hydroxy-3-oxo-4-cholestenoic acid anion + H+ + NADPH(4-) in the mitochondrion. RE1829, encoded by HGNC:2605.

Genes: HGNC:4378, HGNC:932, HGNC:403, HGNC:407, HGNC:412, HGNC:877, HGNC:82, HGNC:121, HGNC:119, HGNC:249, HGNC:250, HGNC:251, HGNC:252, HGNC:253, HGNC:255, HGNC:256, HGNC:5213, HGNC:387, HGNC:2605, HGNC:18431, HGNC:24157, HGNC:33128, HGNC:33159, HGNC:405, HGNC:404